Generated from BioCyc Pathway/Genome Database (SystemsBioinformatics/pub-data), a genome-scale metabolic model of Pseudomonas putida KT2440: subsystems with one or two reactions (part 1 of 3)

- L-ornithine + H+ => CO2 + putrescine in the CCO-CYTOSOL. L-Ornithine carboxy-lyase (EC 4.1.1.17), encoded by PP_0864. BIOCYC: ORNDECARBOX-RXN
Subsystem: ORNDEG-PWY, PWY-46

- thiamine + ATP => thiamine phosphate + ADP + H+ in the CCO-CYTOSOL. ATP:thiamine phosphotransferase (EC 2.7.1.89), no gene assigned. BIOCYC: THIKIN-RXN
Subsystem: thiamine salvage I

- curcumin + NADPH + H+ => dihydrocurcumin + NADP+ in the CCO-CYTOSOL. NADPH-dependent curcumin reductase, encoded by PP_2476. BIOCYC: RXN0-6676
- dihydrocurcumin + NADPH + H+ => tetrahydrocurcumin + NADP+ in the CCO-CYTOSOL. NADPH-dependent dihydrocurcumin reductase, no gene assigned. BIOCYC: RXN0-6677
Subsystem: curcumin degradation

- dADP + ATP => dATP + ADP in the CCO-CYTOSOL. ATP:nucleoside-diphosphate phosphatransferase (EC 2.7.4.6), encoded by PP_0849. BIOCYC: DADPKIN-RXN
Subsystem: PWY-7224, PWY-7227, PWY-7229

- CMP + ATP <=> CDP + ADP in the CCO-CYTOSOL. ATP:CMP phosphotransferase (EC 2.7.4.14, 2.7.4.25), encoded by PP_1771. BIOCYC: RXN-11832
- CDP + ATP => CTP + ADP in the CCO-CYTOSOL. ATP:nucleoside-diphosphate phosphatransferase (EC 2.7.4.6), encoded by PP_0849. BIOCYC: CDPKIN-RXN
Subsystem: CMP phosphorylation

- GDP + ATP => GTP + ADP in the CCO-CYTOSOL. ATP:nucleoside-diphosphate phosphatransferase (EC 2.7.4.6), encoded by PP_0849. BIOCYC: GDPKIN-RXN
Subsystem: PPGPPMET-PWY, PWY-7221, PWY-7228

- propanoate + coenzyme A + ATP => propanoyl-CoA + diphosphate + AMP in the CCO-CYTOSOL. Propanoate:CoA ligase (AMP-forming) (EC 6.2.1.17), encoded by PP_2351. BIOCYC: PROPIONATE--COA-LIGASE-RXN
Subsystem: PWY0-42, PWY-3941

- dGDP + ATP => dGTP + ADP in the CCO-CYTOSOL. ATP:nucleoside-diphosphate phosphatransferase (EC 2.7.4.6), encoded by PP_0849. BIOCYC: DGDPKIN-RXN
Subsystem: PWY-7224, PWY-7226, PWY-7228

- UDP + ATP => UTP + ADP in the CCO-CYTOSOL. ATP:nucleoside-diphosphate phosphatransferase (EC 2.7.4.6), encoded by PP_0849. BIOCYC: UDPKIN-RXN
- UMP + ATP => UDP + ADP in the CCO-CYTOSOL. ATP:nucleoside-phosphate phosphotransferase (EC 2.7.4.14, 2.7.4.22), encoded by (PP_1771) or (PP_1593). BIOCYC: RXN-12002
Subsystem: PWY-7176, PWY-7211, PWY-7208, PWY0-162

- keto-phenylpyruvate + H+ => phenylacetaldehyde + CO2 in the CCO-CYTOSOL. Phenylpyruvate carboxy-lyase (EC 4.1.1.43), no gene assigned. BIOCYC: PHENYLPYRUVATE-DECARBOXYLASE-RXN
- phenylacetaldehyde + H2O + NAD+ => phenylacetate + NADH + 2 H+ in the CCO-CYTOSOL. Phenylacetaldehyde:NAD+ oxidoreductase (EC 1.2.1.39), encoded by (PP_3463) or (PP_2680) or (PP_2487) or (PP_0545). BIOCYC: PHENDEHYD-RXN
Subsystem: L-phenylalanine degradation II (anaerobic)

- chorismate + L-glutamine => 4-amino-4-deoxychorismate + L-glutamate in the CCO-CYTOSOL. chorismate:L-glutamine aminotransferase (EC 2.6.1.85), encoded by (PP_0420) or (PP_2179) or (PP_2329). BIOCYC: PABASYN-RXN
- 4-amino-4-deoxychorismate => 4-aminobenzoate + pyruvate + H+ in the CCO-CYTOSOL. 4-amino-4-deoxychorismate pyruvate-lyase (EC 4.1.3.38), encoded by PP_1917. BIOCYC: ADCLY-RXN
Subsystem: PWY-6543, PWY-6612

- 3'-phosphoadenylyl-sulfate + a reduced thioredoxin => adenosine 3',5'-bisphosphate + sulfite + an oxidized thioredoxin + 2 H+ in the CCO-CYTOSOL. 1.8.4.8-RXN, encoded by PP_2328. BIOCYC: 1.8.4.8-RXN
- sulfite + 3 NADPH + 5 H+ => hydrogen sulfide + 3 H2O + 3 NADP+ in the CCO-CYTOSOL. hydrogen-sulfide:NADP+ oxidoreductase (EC 1.8.1.2), no gene assigned. BIOCYC: SULFITE-REDUCT-RXN
Subsystem: SO4ASSIM-PWY, SULFATE-CYS-PWY, PWY-5345

- L,L-diaminopimelate + 2-oxoglutarate <=> (S)-2,3,4,5-tetrahydrodipicolinate + L-glutamate + H2O + H+ in the CCO-CYTOSOL. LL-2,6-diaminoheptanedioate:2-oxoglutarate aminotransferase (EC 2.6.1.83), encoded by PP_0817. BIOCYC: RXN-7737
Subsystem: L-lysine biosynthesis VI

- 2 ubiquinol-8 [T] + oxygen [CCO-IN] + 5 H+ [CCO-IN] => 2 ubiquinone-8 [T] + 2 H2O [CCO-IN] + 5 H+ [CCO-OUT]. RXN0-5268-CPD-9956/OXYGEN-MOLECULE/PROTON//UBIQUINONE-8/WATER/PROTON.59. (EC 1.10.3.10), encoded by (PP_0815) or (PP_0814) or (PP_0813) or (PP_0812). BIOCYC: RXN0-5268
Subsystem: PWY0-1329, PWY0-1544, PWY0-1561

- all-trans-heptaprenyl diphosphate + 2-carboxy-1,4-naphthoquinol + H+ => demethylmenaquinol-7 + diphosphate + CO2 in the CCO-CYTOSOL. RXN-9190 (EC 2.5.1.74), no gene assigned. BIOCYC: RXN-9190
- demethylmenaquinol-7 + S-adenosyl-L-methionine => menaquinol-7 + S-adenosyl-L-homocysteine + H+ in the CCO-CYTOSOL. RXN-9191 (EC 2.1.1.163), encoded by PP_5011. BIOCYC: RXN-9191
Subsystem: menaquinol-7 biosynthesis

- NADP+ [CCO-IN] + NADH [CCO-IN] + H+ [CCO-OUT] => NADPH [CCO-IN] + NAD+ [CCO-IN] + H+ [CCO-IN]. TRANS-RXN0-277.cp (EC 1.6.1.5), no gene assigned. BIOCYC: TRANS-RXN0-277
- ATP + NAD+ => ADP + NADP+ + H+ in the CCO-CYTOSOL. ATP:NAD+ 2'-phosphotransferase (EC 2.7.1.23), encoded by PP_2012. BIOCYC: NAD-KIN-RXN
Subsystem: NADPHOS-DEPHOS-PWY-1, NADPHOS-DEPHOS-PWY

- a 5,10-methylenetetrahydrofolate + NADP+ <=> a 5,10-methenyltetrahydrofolate + NADPH in the CCO-CYTOSOL. 5,10-methylenetetrahydrofolate:NADP+ oxidoreductase (EC 1.5.1.5), encoded by (PP_1945) or (PP_2265). BIOCYC: METHYLENETHFDEHYDROG-NADP-RXN
Subsystem: PWY-7909, PWY-2201, 1CMET2-PWY

- a 5,10-methenyltetrahydrofolate + H2O <=> a 10-formyltetrahydrofolate + H+ in the CCO-CYTOSOL. 5,10-Methenyltetrahydrofolate 5-hydrolase(decyclizing) (EC 3.5.4.9), encoded by (PP_1945) or (PP_2265). BIOCYC: METHENYLTHFCYCLOHYDRO-RXN
Subsystem: PWY-7909, PWY-6613, PWY-2201, 1CMET2-PWY

- 2-amino-2-deoxy-D-gluconate [CCO-OUT] + an [HPr protein]-Npi-phospho-L-histidine [CCO-IN] => 2-amino-2-deoxy-D-gluconate 6-phosphate [CCO-IN] + an [HPr]-L-histidine [CCO-IN]. RXN-14729 (EC 2.7.1.203), no gene assigned. BIOCYC: RXN-14729
- 2-amino-2-deoxy-D-gluconate 6-phosphate => 2-dehydro-3-deoxy-D-gluconate 6-phosphate + ammonium in the CCO-CYTOSOL. 6-phospho-D-glucosaminate ammonia-lyase (2-dehydro-3-deoxy-6-phospho-D-gluconate-forming) (EC 4.3.1.29), no gene assigned. BIOCYC: RXN-14730
Subsystem: D-glucosaminate degradation

- an acyl-[acyl-carrier protein] + H2O => a fatty acid + a soluble [acyl-carrier protein] + H+ in the CCO-CYTOSOL. RXN-7902 (EC 3.1.2.14), encoded by PP_2318. BIOCYC: RXN-7902
Subsystem: acyl-[acyl-carrier protein] thioesterase pathway

- a [carboxyl-carrier protein dimer]-N6-carboxybiotinyl-L-lysine + acetyl-CoA => malonyl-CoA + a [biotin carboxyl-carrier-protein dimer]-N6-biotinyl-L-lysine in the CCO-CYTOSOL. RXN0-5055 (EC 2.1.3.15), encoded by (PP_1607) or (PP_1996). BIOCYC: RXN0-5055
Subsystem: PWY0-1264, PWY-4381

- a palmitoleoyl-[acp] + H2O => palmitoleate + a soluble [acyl-carrier protein] + H+ in the CCO-CYTOSOL. RXN-9550 (EC 3.1.2.14), encoded by PP_2318. BIOCYC: RXN-9550
Subsystem: PWY-5366, PWY-6282

- (2-aminoethyl)phosphonate + pyruvate => phosphonoacetaldehyde + L-alanine in the CCO-CYTOSOL. 2.6.1.37-RXN, encoded by PP_2209. BIOCYC: 2.6.1.37-RXN
- phosphonoacetaldehyde + H2O => phosphate + acetaldehyde + H+ in the CCO-CYTOSOL. 2-Phosphonoacetaldehyde phosphonohydrolase (EC 3.11.1.1), encoded by PP_2208. BIOCYC: PHOSPHONOACETALDEHYDE-HYDROLASE-RXN
Subsystem: 2-aminoethylphosphonate degradation I

- agmatine + H2O => urea + putrescine in the CCO-CYTOSOL. Agmatine amidinohydrolase (EC 3.5.3.11), encoded by (PP_4523) or (PP_2196). BIOCYC: AGMATIN-RXN
Subsystem: PWY0-823, ARGDEG-PWY, PWY-40

- L-aspartate + ATP => L-aspartyl-4-phosphate + ADP in the CCO-CYTOSOL. ATP:L-aspartate 4-phosphotransferase (EC 2.7.2.4), encoded by PP_4473. BIOCYC: ASPARTATEKIN-RXN
- L-aspartate-semialdehyde + phosphate + NADP+ <=> L-aspartyl-4-phosphate + NADPH + H+ in the CCO-CYTOSOL. L-Aspartate-4-semialdehyde:NADP+ oxidoreductase (phosphorylating) (EC 1.2.1.11), encoded by (PP_1989) or (PP_1992). BIOCYC: ASPARTATE-SEMIALDEHYDE-DEHYDROGENASE-RXN
Subsystem: HOMOSERSYN-PWY, PWY-3001, THRESYN-PWY, PWY-5345, PWY-5097, DAPLYSINESYN-PWY

- H2O + NADP+ => phosphate + NAD+ in the CCO-CYTOSOL. NADP phosphatase (EC 3.1.3.1, 3.1.3.2), encoded by (PP_1903) or (PP_2167). BIOCYC: RXN-5822
Subsystem: NAD phosphorylation and dephosphorylation

- L-ornithine => L-proline + ammonium in the CCO-CYTOSOL. L-Ornithine ammonia-lyase(cyclizing) (EC 4.3.1.12), encoded by (PP_3190) or (PP_3533) or (PP_4431). BIOCYC: ORNITHINE-CYCLODEAMINASE-RXN
Subsystem: L-ornithine degradation I (L-proline biosynthesis)

- isobutanoyl-CoA + an [apo BCAA dehydrogenase E2 protein] N6-dihydrolipoyl-L-lysine <=> an [apo BCAA dehydrogenase E2 protein] N6-S-[2-methylpropanoyl]dihydrolipoyl-L-lysine + coenzyme A in the CCO-CYTOSOL. 2.3.1.168-RXN, encoded by (PP_4401) or (PP_4402) or (PP_4403) or (PP_4404). BIOCYC: 2.3.1.168-RXN
- 3-methyl-2-oxobutanoate + an [apo BCAA dehydrogenase E2 protein] N6-lipoyl-L-lysine + H+ => an [apo BCAA dehydrogenase E2 protein] N6-S-[2-methylpropanoyl]dihydrolipoyl-L-lysine + CO2 in the CCO-CYTOSOL. 1.2.4.4-RXN, encoded by (PP_4401) or (PP_4402) or (PP_4403) or (PP_4404). BIOCYC: 1.2.4.4-RXN
Subsystem: PWY-5046, VALDEG-PWY

- a dodecanoyl-[acp] + alpha-Kdo-(2->4)-alpha-Kdo-(2->6)-lipid IVA => alpha-Kdo-(2->4)-alpha-Kdo-(2->6)-(lauroyl)-lipid IVA + a soluble [acyl-carrier protein] in the CCO-CYTOSOL. Endotoxin Synthesis (lauroyl transferase) (EC 2.3.1.241), encoded by (PP_0063) or (PP_1735). BIOCYC: LAUROYLACYLTRAN-RXN
- alpha-Kdo-(2->4)-alpha-Kdo-(2->6)-(lauroyl)-lipid IVA + a myristoyl-[acp] => alpha-D-Kdo-(2->4)-alpha-D-Kdo-(2->6)-lipid A + a soluble [acyl-carrier protein] in the CCO-CYTOSOL. MYRISTOYLACYLTRAN-RXN (EC 2.3.1.243), no gene assigned. BIOCYC: MYRISTOYLACYLTRAN-RXN
Subsystem: KDO-NAGLIPASYN-PWY, KDO-LIPASYN-PWY, LPSSYN-PWY

- FMNH2 + oxygen => 5,6-dimethylbenzimidazole + dialurate + D-erythrose 4-phosphate in the CCO-CYTOSOL. 5,6-dimethylbenzimidazole synthase (EC 1.13.11.79), encoded by PP_1674. BIOCYC: RXN-8771
Subsystem: 5,6-dimethylbenzimidazole biosynthesis I (aerobic)

- guanosine + H2O => guanine + D-ribofuranose in the CCO-CYTOSOL. Guanosine ribohydrolase (EC 3.2.2.1), no gene assigned. BIOCYC: RXN0-366
Subsystem: guanine and guanosine salvage II

- malonyl-CoA + a soluble [acyl-carrier protein] => a malonyl-[acp] + coenzyme A in the CCO-CYTOSOL. malonyl-ACP:[acyl-carrier-protein] transferase (EC 2.3.1.39, 2.3.1.85, 2.3.1.86), encoded by PP_1913. BIOCYC: MALONYL-COA-ACP-TRANSACYL-RXN
- a malonyl-[acp] + acetyl-CoA + H+ => an acetoacetyl-[acp] + coenzyme A + CO2 in the CCO-CYTOSOL. 2.3.1.180-RXN, encoded by PP_4379. BIOCYC: 2.3.1.180-RXN
Subsystem: fatty acid biosynthesis initiation I

- beta-D-fructofuranose 1-phosphate + ATP => beta-D-fructose 1,6-bisphosphate + ADP + H+ in the CCO-CYTOSOL. 1PFRUCTPHOSN-RXN (EC 2.7.1.56), encoded by PP_0794. BIOCYC: 1PFRUCTPHOSN-RXN
Subsystem: fructose degradation

- guanosine + phosphate => alpha-D-ribose-1-phosphate + guanine in the CCO-CYTOSOL. guanosine:orthophosphate ribosyltransferase (EC 2.4.2.1, 2.4.2.15), no gene assigned. BIOCYC: RXN0-5199
Subsystem: PWY-6620, PWY-6608, PWY-6353

- quinolinate + 5-phospho-alpha-D-ribose 1-diphosphate + 2 H+ => beta-nicotinate D-ribonucleotide + diphosphate + CO2 in the CCO-CYTOSOL. Nicotinate-nucleotide:pyrophosphate phosphoribosyltransferase (EC 2.4.2.19), encoded by PP_0787. BIOCYC: QUINOPRIBOTRANS-RXN
Subsystem: PWY-5653, PYRIDNUCSYN-PWY

- an oxidized thioredoxin + NADPH + H+ => a reduced thioredoxin + NADP+ in the CCO-CYTOSOL. NADP-thioredoxin reductase (EC 1.8.1.9), encoded by PP_0786. BIOCYC: THIOREDOXIN-REDUCT-NADPH-RXN
- an oxidized electron acceptor + a reduced thioredoxin => a reduced electron acceptor + an oxidized thioredoxin in the CCO-CYTOSOL. THIOREDOXIN-RXN, no gene assigned. BIOCYC: THIOREDOXIN-RXN
Subsystem: thioredoxin pathway

- 4-aminobutanal <=> 1-pyrroline + H2O in the CCO-CYTOSOL. rxn05118 (EC 2.6.1.82), no gene assigned. BIOCYC: RXN-6423
Subsystem: superpathway of ornithine degradation

- 2-oxoglutarate + putrescine => 4-aminobutanal + L-glutamate in the CCO-CYTOSOL. putrescine:2-oxoglutarate aminotransferase, no gene assigned. BIOCYC: PUTTRANSAM-RXN
- 4-aminobutanal + H2O + NAD+ => 4-aminobutanoate + NADH + 2 H+ in the CCO-CYTOSOL. 4-aminobutanal:NAD+ 1-oxidoreductase (EC 1.2.1.19), encoded by (PP_1481) or (PP_2801). BIOCYC: AMINOBUTDEHYDROG-RXN
Subsystem: PUTDEG-PWY, ARGDEG-PWY, ORNDEG-PWY

- phosphoenolpyruvate + ADP + H+ => pyruvate + ATP in the CCO-CYTOSOL. ATP:pyruvate O2-phosphotransferase (EC 2.7.1.40), encoded by (PP_1362) or (PP_4301). BIOCYC: PEPDEPHOS-RXN
Subsystem: FERMENTATION-PWY, GLYCOLYSIS, GLYCOLYSIS-E-D

- protoporphyrin IX + Fe2+ => ferroheme b + 2 H+ in the CCO-CYTOSOL. Protoporphyrin ferro-lyase (EC 4.99.1.1), encoded by PP_0744. BIOCYC: PROTOHEMEFERROCHELAT-RXN
- uroporphyrinogen-III + 4 H+ => coproporphyrinogen III + 4 CO2 in the CCO-CYTOSOL. Uroporphyrinogen-III carboxy-lyase (EC 4.1.1.37), encoded by PP_5074. BIOCYC: UROGENDECARBOX-RXN
Subsystem: HEME-BIOSYNTHESIS-II, PWY-5918, HEMESYN2-PWY, PWY0-1415

- 5-dehydro-4-deoxy-D-glucarate => tartronate semialdehyde + pyruvate in the CCO-CYTOSOL. 5-Dehydro-4-deoxy-D-glucarate tartronate-semialdehyde-lyase (EC 4.1.2.20), no gene assigned. BIOCYC: KDGALDOL-RXN
- tartronate semialdehyde + NADPH + H+ => D-glycerate + NADP+ in the CCO-CYTOSOL. TSA-REDUCT-RXN-GLYCERATE/NADP//TARTRONATE-S-ALD/NADPH/PROTON.46. (EC 1.1.1.60), encoded by PP_4299. BIOCYC: TSA-REDUCT-RXN
Subsystem: GALACTARDEG-PWY, GLUCARDEG-PWY, GLUCARGALACTSUPER-PWY

- 2 glyoxylate + H+ => tartronate semialdehyde + CO2 in the CCO-CYTOSOL. Glyoxylate carboxy-lyase (dimerizing) (EC 4.1.1.47), encoded by PP_4297. BIOCYC: GLYOCARBOLIG-RXN
- tartronate semialdehyde + NADH + H+ => D-glycerate + NAD+ in the CCO-CYTOSOL. (R)-Glycerate:NAD+ oxidoreductase (EC 1.1.1.-), encoded by PP_4299. BIOCYC: RXN0-5289
Subsystem: GLYCOLATEMET-PWY, GLYCOL-GLYOXDEG-PWY

- (S)-ureidoglycolate => glyoxylate + urea in the CCO-CYTOSOL. (-)-Ureidoglycolate urea-lyase (EC 4.3.2.3), encoded by PP_4288. BIOCYC: UREIDOGLYCOLATE-LYASE-RXN
Subsystem: PWY-5694, PWY-5705

- tRNAAsn + L-aspartate + ATP => an L-aspartyl-[tRNAAsn] + diphosphate + AMP in the CCO-CYTOSOL. Aspartate translase (EC 6.1.1.23), no gene assigned. BIOCYC: RXN490-3616
- an L-aspartyl-[tRNAAsn] + L-glutamine + H2O + ATP => an L-asparaginyl-[tRNAAsn] + L-glutamate + phosphate + ADP + H+ in the CCO-CYTOSOL. 6.3.5.6-RXN, encoded by (PP_0930) or (PP_0931) or (PP_0932). BIOCYC: 6.3.5.6-RXN
Subsystem: L-asparagine biosynthesis III (tRNA-dependent)

- (S)-(+)-allantoin + H2O => allantoate + H+ in the CCO-CYTOSOL. (S)(+)-Allantoin amidohydrolase (EC 3.5.2.5), encoded by PP_4286. BIOCYC: ALLANTOINASE-RXN
Subsystem: PWY-5697, PWY-5694, PWY-5698, PWY-5705, PWY0-41

- alpha-D-glucopyranose 1-phosphate + ATP + H+ => ADP-alpha-D-glucose + diphosphate in the CCO-CYTOSOL. ATP:alpha-D-glucose-1-phosphate adenyltransferase (EC 2.7.7.27), no gene assigned. BIOCYC: GLUC1PADENYLTRANS-RXN
Subsystem: glycogen biosynthesis I (from ADP-D-Glucose)

- guanine + H2O + H+ => xanthine + ammonium in the CCO-CYTOSOL. Guanine aminohydrolase (EC 3.5.4.3), encoded by PP_4281. BIOCYC: GUANINE-DEAMINASE-RXN
- GMP + H2O => guanosine + phosphate in the CCO-CYTOSOL. Guanosine 5'-monophosphate phosphohydrolase (EC 3.1.3.5), encoded by (PP_1620) or (PP_1414) or (PP_0259) or (PP_0094) or (PP_2531). BIOCYC: RXN-7609
Subsystem: PWY-6608, PWY-6353

- choline + a CDP-diacylglycerol => a phosphatidylcholine + CMP + H+ in the CCO-CYTOSOL. 2.7.8.24-RXN, encoded by PP_0731. BIOCYC: 2.7.8.24-RXN
Subsystem: phosphatidylcholine biosynthesis VI

- xanthine + H2O + NAD+ => urate + NADH + H+ in the CCO-CYTOSOL. xanthine:NAD+ oxidoreductase (EC 1.17.1.4), encoded by (PP_4234) or (PP_4278) or (PP_4279) or (PP_4280). BIOCYC: RXN0-901
Subsystem: SALVADEHYPOX-PWY, PWY-6608, PWY-5695, PWY-6353

- L-glutamate + H2O + NAD+ => 2-oxoglutarate + ammonium + NADH + H+ in the CCO-CYTOSOL. L-Glutamate:NAD+ oxidoreductase (deaminating) (EC 1.4.1.2), encoded by PP_2080. BIOCYC: GLUTAMATE-DEHYDROGENASE-RXN
Subsystem: L-glutamate degradation I

- D-mannitol 1-phosphate + NAD+ => beta-D-fructofuranose 6-phosphate + NADH + H+ in the CCO-CYTOSOL. D-Mannitol-1-phosphate:NAD+ 5-oxidoreductase (EC 1.1.1.17), encoded by PP_2052. BIOCYC: MANNPDEHYDROG-RXN
Subsystem: mannitol degradation I

- 5-phospho-alpha-D-ribose 1-diphosphate + adenine => diphosphate + AMP in the CCO-CYTOSOL. AMP:pyrophosphate phosphoribosyltransferase (EC 2.4.2.7), encoded by PP_4266. BIOCYC: ADENPRIBOSYLTRAN-RXN
Subsystem: PWY-7805, PWY-7807, PWY-6610

- (2E,6E)-farnesyl diphosphate + 5 isopentenyl diphosphate => all-trans-octaprenyl diphosphate + 5 diphosphate in the CCO-CYTOSOL. Octaprenyl pyrophosphate synthase (EC 2.5.1.90), encoded by PP_0687. BIOCYC: RXN-8992
Subsystem: PWY-5783, UBISYN-PWY, POLYISOPRENSYN-PWY

- allantoate + H2O => (S)-ureidoglycolate + urea in the CCO-CYTOSOL. Allantoate amidinohydrolase (EC 3.5.3.4), no gene assigned. BIOCYC: ALLANTOICASE-RXN
Subsystem: PWY-5697, PWY-5694

- a tetrahydrofolate + formate + ATP <=> phosphate + ADP + a 10-formyltetrahydrofolate in the CCO-CYTOSOL. Formate:tetrahydrofolate ligase (ADP-forming) (EC 6.3.4.3), no gene assigned. BIOCYC: FORMATETHFLIG-RXN
Subsystem: PWY-2161, PWY-2201

- coproporphyrinogen III + 2 S-adenosyl-L-methionine => protoporphyrinogen IX + 2 L-methionine + 2 5'-deoxyadenosine + 2 CO2 in the CCO-CYTOSOL. coproporphyrinogen-III:S-adenosyl-L-methionine (EC 1.3.98.3), encoded by PP_4264. BIOCYC: HEMN-RXN
- protoporphyrinogen IX [CCO-IN] + 3 a menaquinone [CCO-CYTOSOL] => protoporphyrin IX [CCO-IN] + 3 a menaquinol [CCO-CYTOSOL]. HemG (EC 1.3.5.3), no gene assigned. BIOCYC: RXN0-6259
Subsystem: heme b biosynthesis II (oxygen-independent)

- a tetrahydrofolate + L-serine <=> glycine + a 5,10-methylenetetrahydrofolate + H2O in the CCO-CYTOSOL. 5,10-Methylenetetrahydrofolate:glycine hydroxymethyltransferase (EC 2.1.2.1), encoded by (PP_0322) or (PP_0671). BIOCYC: GLYOHMETRANS-RXN
Subsystem: GLYSYN-PWY, SER-GLYSYN-PWY, PWY-2161, PWY-2201, 1CMET2-PWY

- (S)-malate + NAD+ <=> oxaloacetate + NADH + H+ in the CCO-CYTOSOL. (S)-malate:NAD+ oxidoreductase (EC 1.1.1.37), encoded by PP_0654. BIOCYC: MALATE-DEH-RXN
Subsystem: GLYOXYLATE-BYPASS, FERMENTATION-PWY, PWY-5913, TCA, TCA-GLYOX-BYPASS, GLUCONEO-PWY

- molybdopterin + MoO2-molybdopterin cofactor + H+ => bis(molybdenum cofactor) + H2O in the CCO-CYTOSOL. RXN-16457, no gene assigned. BIOCYC: RXN-16457
- bis(molybdenum cofactor) + 2 GTP + 2 H+ => bis(guanylyl molybdopterin cofactor) + 2 diphosphate in the CCO-CYTOSOL. RXN-16456 (EC 2.7.7.77), encoded by PP_3457. BIOCYC: RXN-16456
Subsystem: bis(guanylyl molybdenum cofactor) biosynthesis

- glyphosate + oxygen + H2O => glyoxylate + aminomethylphosphonate + hydrogen peroxide in the CCO-CYTOSOL. RXN-17951 (EC 1.4.3.19), encoded by PP_0612. BIOCYC: RXN-17951
Subsystem: glyphosate degradation II

- succinate [CCO-IN] + ubiquinone-8 [CCO-OUT-CCO-IN] => fumarate [CCO-IN] + ubiquinol-8 [CCO-OUT-CCO-IN]. SUCCINATE-DEHYDROGENASE-UBIQUINONE-RXN-SUC/UBIQUINONE-8//FUM/CPD-9956.31. (EC 1.3.5.1), encoded by (PP_4193) or (PP_4191) or (PP_4190). BIOCYC: SUCCINATE-DEHYDROGENASE-UBIQUINONE-RXN
Subsystem: PWY0-1329, PWY0-1353

- riboflavin + ATP => FMN + ADP + H+ in the CCO-CYTOSOL. ATP:riboflavin 5'-phosphotransferase (EC 2.7.1.26), encoded by PP_0602. BIOCYC: RIBOFLAVINKIN-RXN
Subsystem: RIBOSYN2-PWY, PWY-5523

- 3-oxopropanoate + L-alanine <=> beta-alanine + pyruvate in the CCO-CYTOSOL. 2.6.1.18-RXN, encoded by PP_0596. BIOCYC: 2.6.1.18-RXN
Subsystem: PWY-1781, PWY-3941

- adenine + H2O + H+ => hypoxanthine + ammonium in the CCO-CYTOSOL. Adenine aminohydrolase (EC 3.5.4.2), encoded by PP_0591. BIOCYC: ADENINE-DEAMINASE-RXN
- hypoxanthine + 5-phospho-alpha-D-ribose 1-diphosphate => IMP + diphosphate in the CCO-CYTOSOL. IMP:pyrophosphate phosphoribosyltransferase (EC 2.4.2.8), encoded by (PP_0747) or (PP_5265). BIOCYC: HYPOXANPRIBOSYLTRAN-RXN
Subsystem: adenine salvage

- succinate + coenzyme A + ATP <=> succinyl-CoA + phosphate + ADP in the CCO-CYTOSOL. Succinate:CoA ligase (ADP-forming) (EC 6.2.1.5), encoded by (PP_4185) or (PP_4186). BIOCYC: SUCCCOASYN-RXN
Subsystem: PWY-5913, TCA, TCA-GLYOX-BYPASS

- L-arginine + H+ => agmatine + CO2 in the CCO-CYTOSOL. L-Arginine carboxy-lyase (EC 4.1.1.19), encoded by PP_0567. BIOCYC: ARGDECARBOX-RXN
Subsystem: PWY0-823, ARGDEG-PWY, PWY0-1299, PWY-40, ARGDEG-III-PWY, PWY-43

- (S)-3-methyl-2-oxopentanoate + 2 an oxidized ferredoxin [iron-sulfur] cluster + coenzyme A <=> 2-methylbutanoyl-CoA + 2 a reduced ferredoxin [iron-sulfur] cluster + CO2 + H+ in the CCO-CYTOSOL. RXN-19503 (EC 1.2.7.7), no gene assigned. BIOCYC: RXN-19503
- 2-methylbutanoate + coenzyme A + ATP => 2-methylbutanoyl-CoA + diphosphate + AMP in the CCO-CYTOSOL. RXN-18448 (EC 6.2.1.1), encoded by (PP_4487) or (PP_4702). BIOCYC: RXN-18448
Subsystem: L-isoleucine biosynthesis V

- alpha-Kdo-(2->4)-alpha-Kdo-(2->6)-lipid IVA + a palmitoleoyl-[acp] => Kdo2-(palmitoleoyl)-lipid IVA + a soluble [acyl-carrier protein] in the CCO-CYTOSOL. palmitoleoyl ACP-dependent acyltransferase (EC 2.3.1.242), no gene assigned. BIOCYC: PALMITOTRANS-RXN
- Kdo2-(palmitoleoyl)-lipid IVA + a myristoyl-[acp] => (Kdo)2-lipid A, cold adapted + a soluble [acyl-carrier protein] in the CCO-CYTOSOL. MYRPALMTRAN-RXN (EC 2.3.1.-), no gene assigned. BIOCYC: MYRPALMTRAN-RXN
Subsystem: superpathway of (Kdo)2-lipid A biosynthesis

- (R,R)-2,3-butanediol + NAD+ <=> (R)-acetoin + NADH + H+ in the CCO-CYTOSOL. (R,R)-Butane-2,3-diol:NAD+ oxidoreductase (EC 1.1.1.4), encoded by PP_0552. BIOCYC: RR-BUTANEDIOL-DEHYDROGENASE-RXN
Subsystem: PWY-5951, PWY3O-246

- (7,8-dihydropterin-6-yl)methyl diphosphate + 4-aminobenzoate => 7,8-dihydropteroate + diphosphate in the CCO-CYTOSOL. 2-Amino-4-hydroxy-6-hydroxymethyl-7,8-dihydropteridine- (EC 2.5.1.15), encoded by PP_4717. BIOCYC: H2PTEROATESYNTH-RXN
- 7,8-dihydropteroate + L-glutamate + ATP => 7,8-dihydrofolate monoglutamate + phosphate + ADP + H+ in the CCO-CYTOSOL. 7,8-dihydropteroate:L-glutamate ligase (ADP-forming) (EC 6.3.2.12), encoded by PP_1997. BIOCYC: DIHYDROFOLATESYNTH-RXN
Subsystem: PWY-6614, PWY-6612

- ethanolamine => acetaldehyde + ammonium in the CCO-CYTOSOL. Ethanolamine ammonia-lyase (EC 4.3.1.7), encoded by (PP_0542) or (PP_0543). BIOCYC: ETHAMLY-RXN
Subsystem: ethanolamine utilization

- geranyl diphosphate + isopentenyl diphosphate => (2E,6E)-farnesyl diphosphate + diphosphate in the CCO-CYTOSOL. Geranyl-diphosphate:isopentenyl-diphosphate geranyltrans-transferase (EC 2.5.1.10), encoded by PP_0528. BIOCYC: FPPSYN-RXN
- isopentenyl diphosphate <=> dimethylallyl diphosphate in the CCO-CYTOSOL. Isopentenyl-diphosphate delta3-delta2-isomerase (EC 5.3.3.2), no gene assigned. BIOCYC: IPPISOM-RXN
Subsystem: PWY-5123, UBISYN-PWY, POLYISOPRENSYN-PWY

- dimethylallyl diphosphate + isopentenyl diphosphate => geranyl diphosphate + diphosphate in the CCO-CYTOSOL. Dimethylallyl-diphosphate:isopentenyl-diphosphate (EC 2.5.1.1), encoded by PP_0528. BIOCYC: GPPSYN-RXN
Subsystem: PWY-5122, PWY-5123, UBISYN-PWY, POLYISOPRENSYN-PWY

- D-glyceraldehyde 3-phosphate + pyruvate + H+ => 1-deoxy-D-xylulose 5-phosphate + CO2 in the CCO-CYTOSOL. 1-Deoxy-D-xylulose-5-phosphate pyruvate-lyase (carboxylating) (EC 2.2.1.7), encoded by PP_0527. BIOCYC: DXS-RXN
Subsystem: PYRIDOXSYN-PWY, PWY0-845, PWY-6891, PWY-6895, PWY-6892, THISYN-PWY

- thiamine phosphate + ATP => thiamine diphosphate + ADP in the CCO-CYTOSOL. ATP:thiamin-phosphate phosphotransferase (EC 2.7.4.16), encoded by PP_0519. BIOCYC: THI-P-KIN-RXN
Subsystem: PWY-6896, PWY-6893, PWY-6895, PWY-6894, THISYN-PWY

- a palmitoyl-[acp] + oxygen + 2 a reduced ferredoxin [iron-sulfur] cluster + 2 H+ => a palmitoleoyl-[acp] + 2 an oxidized ferredoxin [iron-sulfur] cluster + 2 H2O in the CCO-CYTOSOL. RXN-8389 (EC 1.14.19.2), encoded by PP_0217. BIOCYC: RXN-8389
Subsystem: palmitoleate biosynthesis II (plants and bacteria)

- formate + NAD+ => CO2 + NADH in the CCO-CYTOSOL. 1.2.1.2-RXN (EC 1.17.1.9), encoded by (PP_0489) or (PP_0490) or (PP_0491). BIOCYC: 1.2.1.2-RXN
Subsystem: formate oxidation to CO2

- L-valine + pyruvate => 3-methyl-2-oxobutanoate + L-alanine in the CCO-CYTOSOL. L-Valine:pyruvate aminotransferase (EC 2.6.1.66), no gene assigned. BIOCYC: VALINE-PYRUVATE-AMINOTRANSFER-RXN
- L-alanine => D-alanine in the CCO-CYTOSOL. L-Alanine racemase (EC 5.1.1.1), encoded by (PP_3722) or (PP_5269). BIOCYC: ALARACECAT-RXN
Subsystem: ALANINE-VALINESYN-PWY, PWY0-1061

- 4-deoxy-L-erythro-hex-4-enopyranuronate <=> (4S,5S)-4,5-dihydroxy-2,6-dioxohexanoate in the CCO-CYTOSOL. RXN-12877, no gene assigned. BIOCYC: RXN-12877
- (4S,5S)-4,5-dihydroxy-2,6-dioxohexanoate + NADPH + H+ => 2-dehydro-3-deoxy-D-gluconate + NADP+ in the CCO-CYTOSOL. 2-Dehydro-3-deoxy-D-gluconate:NADP+ 6-oxidoreductase (EC 1.1.1.126), no gene assigned. BIOCYC: RXN-13040
Subsystem: alginate degradation

- a tRNAglu + L-glutamate + ATP => an L-glutamyl-[tRNAGlu] + diphosphate + AMP in the CCO-CYTOSOL. Glutamate--tRNA ligase (EC 6.1.1.17), encoded by PP_1977. BIOCYC: GLURS-RXN
Subsystem: PWY-5188, PWY-5918, TRNA-CHARGING-PWY

- dCMP + ATP => dCDP + ADP in the CCO-CYTOSOL. ATP:CMP phosphotransferase (EC 2.7.4.13, 2.7.4.14, 2.7.4.25), encoded by (PP_1771) or (PP_1964). BIOCYC: RXN-7913
Subsystem: pyrimidine deoxyribonucleotide phosphorylation

- glycerone phosphate + NADPH + H+ => sn-glycerol 3-phosphate + NADP+ in the CCO-CYTOSOL. GLYC3PDEHYDROGBIOSYN-RXN-GLYCEROL-3P/NADP//DIHYDROXY-ACETONE-PHOSPHATE/NADPH/PROTON.59. (EC 1.1.1.94), encoded by PP_4169. BIOCYC: GLYC3PDEHYDROGBIOSYN-RXN
- a 1,2-diacyl-sn-glycerol 3-phosphate + CTP + H+ => a CDP-diacylglycerol + diphosphate in the CCO-CYTOSOL. CDP diglyceride pyrophosphorylase (EC 2.7.7.41), encoded by PP_1596. BIOCYC: CDPDIGLYSYN-RXN
Subsystem: PWY-5667, PWY4FS-8, PWY0-1319, PWY4FS-7

- an electron-transfer quinone + hydrogen sulfide => an electron-transfer quinol + intracellular S0 in the CCO-CYTOSOL. sulfide:quinone oxidoreductase (EC 1.8.5.4), encoded by PP_0053. BIOCYC: R17-RXN
Subsystem: sulfide oxidation I (to sulfur globules)

- H2O + a 10-formyltetrahydrofolate => a tetrahydrofolate + formate + H+ in the CCO-CYTOSOL. 10-Formyltetrahydrofolate amidohydrolase (EC 3.5.1.10), encoded by (PP_0327) or (PP_1367) or (PP_1943). BIOCYC: FORMYLTHFDEFORMYL-RXN
Subsystem: PWY-7909, PWY-2201

- L-lysine + H+ => cadaverine + CO2 in the CCO-CYTOSOL. L-Lysine carboxy-lyase (EC 4.1.1.18), encoded by PP_4140. BIOCYC: LYSDECARBOX-RXN
Subsystem: L-lysine degradation I

- D-threo-isocitrate => glyoxylate + succinate in the CCO-CYTOSOL. ICL (EC 4.1.3.1), encoded by PP_4116. BIOCYC: ISOCIT-CLEAV-RXN
Subsystem: GLYOXYLATE-BYPASS, TCA-GLYOX-BYPASS

- a CDP-diacylglycerol + sn-glycerol 3-phosphate => 1-(3-sn-phosphatidyl)-sn-glycerol 3-phosphate + CMP + H+ in the CCO-CYTOSOL. 3-phosphatidyl-1'-glycerol-3'-phosphate synthase (EC 2.7.8.5), encoded by PP_4097. BIOCYC: PHOSPHAGLYPSYN-RXN
Subsystem: PWY4FS-7, PWY4FS-8

- alpha-maltose <=> alpha,alpha-trehalose in the CCO-CYTOSOL. 5.4.99.16-RXN, encoded by (PP_2918) or (PP_4059). BIOCYC: 5.4.99.16-RXN
Subsystem: PWY-2622, PWY-7900

- L-cysteine + 2-oxoglutarate <=> 3-mercaptopyruvate + L-glutamate in the CCO-CYTOSOL. L-Cysteine:2-oxoglutarate aminotransferase (EC 2.6.1.3), no gene assigned. BIOCYC: CYSTEINE-AMINOTRANSFERASE-RXN
Subsystem: hydrogen sulfide biosynthesis I

- an (S-diacylglyceryl)-L-cysteinyl-[apolipoprotein] + a phosphoglyceride => an N-acyl-(S-diacylglyceryl)-L-cysteinyl-[lipoprotein] + a 1-lyso-phospholipid + H+ in the CCO-CYTOSOL. RXN-17363 (EC 2.3.1.-), no gene assigned. BIOCYC: RXN-17363
- a [prolipoprotein]-L-cysteine + an L-1-phosphatidyl-sn-glycerol => a [prolipoprotein]-S-diacylglyceryl-L-cysteine + sn-glycerol 1-phosphate + H+ in the CCO-CYTOSOL. RXN0-20 (EC 2.5.1.-), encoded by PP_5142. BIOCYC: RXN0-20
Subsystem: lipoprotein posttranslational modification